Drug metabolism - cytochrome P450 in an organism or community that the file does not name
Subsystem of FNEF8-bin_29_2_model_KBase_model (celawson87/reverseEcology), a genome-scale metabolic model of an organism or community that the file does not name. It holds 3 reactions and 4 genes.
The model file names no subsystems; reactions are grouped by the subsystem or pathway that their identifiers have in BiGG, VMH, KEGG or MetaCyc, so a group may be only a fragment of its pathway.

1. 4-hydroxy-5-phenyltetrahydro-1,3-oxazin-2-one:NAD+ oxidoreductase, EC 1.1.1.1
   NAD + 4-Hydroxy-5-phenyltetrahydro-1,3-oxazin-2-one ⇌ NADH + H+ + 5-Phenyl-1,3-oxazinane-2,4-dione  (cytosol_0)
   Genes: FNEF8-bin_29_2.genome.CDS.3729 or FNEF8-bin_29_2.genome.CDS.4117 or FNEF8-bin_29_2.genome.CDS.4067 or FNEF8-bin_29_2.genome.CDS.4078

2. alcophosphamide:NAD+ oxidoreductase, EC 1.1.1.1
   NADH + H+ + Aldophosphamide ⇌ NAD + Alcophosphamide  (cytosol_0)
   Genes: FNEF8-bin_29_2.genome.CDS.4067 or FNEF8-bin_29_2.genome.CDS.3729 or FNEF8-bin_29_2.genome.CDS.4117 or FNEF8-bin_29_2.genome.CDS.4078

3. 2-phenyl-1,3-propanediol monocarbamate:NAD+ oxidoreductase, EC 1.1.1.1
   NAD + 2-Phenyl-1,3-propanediol monocarbamate ⇌ NADH + H+ + 3-Carbamoyl-2-phenylpropionaldehyde  (cytosol_0)
   Genes: FNEF8-bin_29_2.genome.CDS.4067 or FNEF8-bin_29_2.genome.CDS.3729 or FNEF8-bin_29_2.genome.CDS.4117 or FNEF8-bin_29_2.genome.CDS.4078